One subsystem of Male whole body metabolic reconstruction, Harvetta. (Digital-Metabolic-Twin-Centre/gpuGEM), a genome-scale metabolic model of Homo sapiens: 594 reactions and 6 genes (part 2 of 4).

151. "Beta-Glucuronidase, Lysosomal"
   H2O + "Heparan Sulfate, Degradation Product 9" → D-Glucuronic acid + "Heparan Sulfate, Degradation Product 10"  (compartment l)
   Genes: GUSB

152. "Alpha-N-Acetylglucosaminidase, Lysosomal"
   H2O + GlcNac-Glca-(Gal)2-Xyl → N-Acetyl-D-glucosamine + "Glca-Beta-1,3-Gal-Beta-1,3-Gal-Beta-1,4-Xylose"  (compartment l)
   Genes: NAGLU

153. "Degradation of Proteoglycan Linkage Region, Lysosomal"
   3 H2O + "Glca-Beta-1,3-Gal-Beta-1,3-Gal-Beta-1,4-Xylose" → 2 D-Galactose + D-Glucuronic acid + D-Xylose  (compartment l)

154. "Heparan-N-Sulfatase, Lysosomal"
   H2O + "Heparan Sulfate, Degradation Product 18" → Hydrogen Ion + Sulfate + "Heparan Sulfate, Degradation Product 19"  (compartment l)
   Genes: SGSH

155. "Heparan-Glucosaminide N-Acetyltransferase, Lysosomal"
   Acetyl-CoA [cytosol] + "Heparan Sulfate, Degradation Product 19" [compartment l] → CoA [cytosol] + Hydrogen Ion [compartment l] + "Heparan Sulfate, Degradation Product 20" [compartment l]

156. "Alpha-N-Acetylglucosaminidase, Lysosomal"
   H2O + "Heparan Sulfate, Degradation Product 20" → N-Acetyl-D-glucosamine + "Idoa2S-Beta-1,4-GlcNac(3S)-Alpha-1,4-Glca-Beta-1,3-Gal-Beta-1,3-Gal-Beta-1,4-Xylose"  (compartment l)
   Genes: NAGLU

157. "Iduronate-2-Sulfatase, Lysosomal"
   H2O + "Idoa2S-Beta-1,4-GlcNac(3S)-Alpha-1,4-Glca-Beta-1,3-Gal-Beta-1,3-Gal-Beta-1,4-Xylose" → Hydrogen Ion + Sulfate + "Idoa-Beta-1,4-GlcNac(3S)-Alpha-1,4-Glca-Beta-1,3-Gal-Beta-1,3-Gal-Beta-1,4-Xylose"  (compartment l)
   Genes: IDS or IDS

158. "Alpha-L-Iduronidase, Lysosomal"
   H2O + "Idoa-Beta-1,4-GlcNac(3S)-Alpha-1,4-Glca-Beta-1,3-Gal-Beta-1,3-Gal-Beta-1,4-Xylose" → Iduronic acid + "GlcNac(3S)-Alpha-1,4-Glca-Beta-1,3-Gal-Beta-1,3-Gal-Beta-1,4-Xylose"  (compartment l)
   Genes: IDUA

159. "Heparan-N-Sulfatase, Lysosomal"
   H2O + "Heparan Sulfate, Degradation Product 1" → Hydrogen Ion + Sulfate + "Heparan Sulfate, Degradation Product 2"  (compartment l)
   Genes: SGSH

160. "Heparan-Glucosaminide N-Acetyltransferase, Lysosomal"
   Acetyl-CoA [cytosol] + "Heparan Sulfate, Degradation Product 2" [compartment l] → CoA [cytosol] + Hydrogen Ion [compartment l] + "Heparan Sulfate, Degradation Product 3" [compartment l]

161. "Alpha-N-Acetylglucosaminidase, Lysosomal"
   H2O + "Heparan Sulfate, Degradation Product 3" → N-Acetyl-D-glucosamine + "Heparan Sulfate, Degradation Product 4"  (compartment l)
   Genes: NAGLU

162. "Alpha-L-Iduronidase, Lysosomal"
   H2O + "Heparan Sulfate, Degradation Product 4" → "Heparan Sulfate, Degradation Product 5" + Iduronic acid  (compartment l)
   Genes: IDUA

163. "Heparan Sulfate Proteoglycan Protease, Lysosomal (Endosome)"
   H2O + Heparan Sulfate Proteoglycan → Protein-Linked Serine Residue (Glycosaminoglycan Attachment Site) + Heparan sulfate  (compartment l)

164. "N-Acetylglucosamine-6-Sulfatase, Lysosomal"
   H2O + Heparan sulfate ⇌ Hydrogen Ion + Sulfate + "Heparan Sulfate, Degradation Product 1"  (compartment l)
   Genes: GNS

165. "N-Acetylglucosamine-3-Sulfatase, Lysosomal"
   H2O + "Heparan Sulfate, Degradation Product 10" ⇌ Hydrogen Ion + Sulfate + "Heparan Sulfate, Degradation Product 11"  (compartment l)

166. "N-Acetylglucosamine-3-Sulfatase, Lysosomal"
   H2O + "Heparan Sulfate, Degradation Product 17" ⇌ Hydrogen Ion + Sulfate + "Heparan Sulfate, Degradation Product 18"  (compartment l)

167. "N-Acetylglucosamine-3-Sulfatase, Lysosomal"
   H2O + "GlcNac(3S)-Alpha-1,4-Glca-Beta-1,3-Gal-Beta-1,3-Gal-Beta-1,4-Xylose" ⇌ Hydrogen Ion + Sulfate + GlcNac-Glca-(Gal)2-Xyl  (compartment l)

168. "N-Acetylglucosamine-6-Sulfatase, Lysosomal"
   H2O + "Heparan Sulfate, Degradation Product 5" ⇌ Hydrogen Ion + Sulfate + "Heparan Sulfate, Degradation Product 6"  (compartment l)
   Genes: GNS

169. "N-Acetylglucosamine-6-Sulfatase, Lysosomal"
   H2O + "Heparan Sulfate, Degradation Product 11" ⇌ Hydrogen Ion + Sulfate + "Heparan Sulfate, Degradation Product 12"  (compartment l)
   Genes: GNS

170. "Heparan-N-Sulfatase, Lysosomal"
   H2O + "Heparan Sulfate, Degradation Product 12" → Hydrogen Ion + Sulfate + "Heparan Sulfate, Degradation Product 13"  (compartment l)
   Genes: SGSH

171. "Heparan-Glucosaminide N-Acetyltransferase, Lysosomal"
   Acetyl-CoA [cytosol] + "Heparan Sulfate, Degradation Product 13" [compartment l] → CoA [cytosol] + Hydrogen Ion [compartment l] + "Heparan Sulfate, Degradation Product 14" [compartment l]

172. "Alpha-N-Acetylglucosaminidase, Lysosomal"
   H2O + "Heparan Sulfate, Degradation Product 14" → N-Acetyl-D-glucosamine + "Heparan Sulfate, Degradation Product 15"  (compartment l)
   Genes: NAGLU

173. "Iduronate-2-Sulfatase, Lysosomal"
   H2O + "Heparan Sulfate, Degradation Product 15" → Hydrogen Ion + Sulfate + "Heparan Sulfate, Degradation Product 16"  (compartment l)
   Genes: IDS or IDS

174. "Alpha-L-Iduronidase, Lysosomal"
   H2O + "Heparan Sulfate, Degradation Product 16" → Iduronic acid + "Heparan Sulfate, Degradation Product 17"  (compartment l)
   Genes: IDUA

175. "Heparan-N-Sulfatase, Lysosomal"
   H2O + "Heparan Sulfate, Degradation Product 6" → Hydrogen Ion + Sulfate + "Heparan Sulfate, Degradation Product 7"  (compartment l)
   Genes: SGSH

176. "Heparan-Glucosaminide N-Acetyltransferase, Lysosomal"
   Acetyl-CoA [cytosol] + "Heparan Sulfate, Degradation Product 7" [compartment l] → CoA [cytosol] + Hydrogen Ion [compartment l] + "Heparan Sulfate, Degradation Product 8" [compartment l]

177. "Alpha-N-Acetylglucosaminidase, Lysosomal"
   H2O + "Heparan Sulfate, Degradation Product 8" → N-Acetyl-D-glucosamine + "Heparan Sulfate, Degradation Product 9"  (compartment l)
   Genes: NAGLU

178. "Beta-Glucuronidase, Lysosomal"
   H2O + "Heparan Sulfate, Degradation Product 9" → D-Glucuronic acid + "Heparan Sulfate, Degradation Product 10"  (compartment l)
   Genes: GUSB

179. "Alpha-N-Acetylglucosaminidase, Lysosomal"
   H2O + GlcNac-Glca-(Gal)2-Xyl → N-Acetyl-D-glucosamine + "Glca-Beta-1,3-Gal-Beta-1,3-Gal-Beta-1,4-Xylose"  (compartment l)
   Genes: NAGLU

180. "Degradation of Proteoglycan Linkage Region, Lysosomal"
   3 H2O + "Glca-Beta-1,3-Gal-Beta-1,3-Gal-Beta-1,4-Xylose" → 2 D-Galactose + D-Glucuronic acid + D-Xylose  (compartment l)

181. "Heparan-N-Sulfatase, Lysosomal"
   H2O + "Heparan Sulfate, Degradation Product 18" → Hydrogen Ion + Sulfate + "Heparan Sulfate, Degradation Product 19"  (compartment l)
   Genes: SGSH

182. "Heparan-Glucosaminide N-Acetyltransferase, Lysosomal"
   Acetyl-CoA [cytosol] + "Heparan Sulfate, Degradation Product 19" [compartment l] → CoA [cytosol] + Hydrogen Ion [compartment l] + "Heparan Sulfate, Degradation Product 20" [compartment l]

183. "Alpha-N-Acetylglucosaminidase, Lysosomal"
   H2O + "Heparan Sulfate, Degradation Product 20" → N-Acetyl-D-glucosamine + "Idoa2S-Beta-1,4-GlcNac(3S)-Alpha-1,4-Glca-Beta-1,3-Gal-Beta-1,3-Gal-Beta-1,4-Xylose"  (compartment l)
   Genes: NAGLU

184. "Iduronate-2-Sulfatase, Lysosomal"
   H2O + "Idoa2S-Beta-1,4-GlcNac(3S)-Alpha-1,4-Glca-Beta-1,3-Gal-Beta-1,3-Gal-Beta-1,4-Xylose" → Hydrogen Ion + Sulfate + "Idoa-Beta-1,4-GlcNac(3S)-Alpha-1,4-Glca-Beta-1,3-Gal-Beta-1,3-Gal-Beta-1,4-Xylose"  (compartment l)
   Genes: IDS or IDS

185. "Alpha-L-Iduronidase, Lysosomal"
   H2O + "Idoa-Beta-1,4-GlcNac(3S)-Alpha-1,4-Glca-Beta-1,3-Gal-Beta-1,3-Gal-Beta-1,4-Xylose" → Iduronic acid + "GlcNac(3S)-Alpha-1,4-Glca-Beta-1,3-Gal-Beta-1,3-Gal-Beta-1,4-Xylose"  (compartment l)
   Genes: IDUA

186. "Heparan-N-Sulfatase, Lysosomal"
   H2O + "Heparan Sulfate, Degradation Product 1" → Hydrogen Ion + Sulfate + "Heparan Sulfate, Degradation Product 2"  (compartment l)
   Genes: SGSH

187. "Heparan-Glucosaminide N-Acetyltransferase, Lysosomal"
   Acetyl-CoA [cytosol] + "Heparan Sulfate, Degradation Product 2" [compartment l] → CoA [cytosol] + Hydrogen Ion [compartment l] + "Heparan Sulfate, Degradation Product 3" [compartment l]

188. "Alpha-N-Acetylglucosaminidase, Lysosomal"
   H2O + "Heparan Sulfate, Degradation Product 3" → N-Acetyl-D-glucosamine + "Heparan Sulfate, Degradation Product 4"  (compartment l)
   Genes: NAGLU

189. "Alpha-L-Iduronidase, Lysosomal"
   H2O + "Heparan Sulfate, Degradation Product 4" → "Heparan Sulfate, Degradation Product 5" + Iduronic acid  (compartment l)
   Genes: IDUA

190. "Heparan Sulfate Proteoglycan Protease, Lysosomal (Endosome)"
   H2O + Heparan Sulfate Proteoglycan → Protein-Linked Serine Residue (Glycosaminoglycan Attachment Site) + Heparan sulfate  (compartment l)

191. "N-Acetylglucosamine-6-Sulfatase, Lysosomal"
   H2O + Heparan sulfate ⇌ Hydrogen Ion + Sulfate + "Heparan Sulfate, Degradation Product 1"  (compartment l)
   Genes: GNS

192. "N-Acetylglucosamine-3-Sulfatase, Lysosomal"
   H2O + "Heparan Sulfate, Degradation Product 10" ⇌ Hydrogen Ion + Sulfate + "Heparan Sulfate, Degradation Product 11"  (compartment l)

193. "N-Acetylglucosamine-3-Sulfatase, Lysosomal"
   H2O + "Heparan Sulfate, Degradation Product 17" ⇌ Hydrogen Ion + Sulfate + "Heparan Sulfate, Degradation Product 18"  (compartment l)

194. "N-Acetylglucosamine-3-Sulfatase, Lysosomal"
   H2O + "GlcNac(3S)-Alpha-1,4-Glca-Beta-1,3-Gal-Beta-1,3-Gal-Beta-1,4-Xylose" ⇌ Hydrogen Ion + Sulfate + GlcNac-Glca-(Gal)2-Xyl  (compartment l)

195. "N-Acetylglucosamine-6-Sulfatase, Lysosomal"
   H2O + "Heparan Sulfate, Degradation Product 5" ⇌ Hydrogen Ion + Sulfate + "Heparan Sulfate, Degradation Product 6"  (compartment l)
   Genes: GNS

196. "N-Acetylglucosamine-6-Sulfatase, Lysosomal"
   H2O + "Heparan Sulfate, Degradation Product 11" ⇌ Hydrogen Ion + Sulfate + "Heparan Sulfate, Degradation Product 12"  (compartment l)
   Genes: GNS

197. "Heparan-N-Sulfatase, Lysosomal"
   H2O + "Heparan Sulfate, Degradation Product 12" → Hydrogen Ion + Sulfate + "Heparan Sulfate, Degradation Product 13"  (compartment l)
   Genes: SGSH

198. "Heparan-Glucosaminide N-Acetyltransferase, Lysosomal"
   Acetyl-CoA [cytosol] + "Heparan Sulfate, Degradation Product 13" [compartment l] → CoA [cytosol] + Hydrogen Ion [compartment l] + "Heparan Sulfate, Degradation Product 14" [compartment l]

199. "Alpha-N-Acetylglucosaminidase, Lysosomal"
   H2O + "Heparan Sulfate, Degradation Product 14" → N-Acetyl-D-glucosamine + "Heparan Sulfate, Degradation Product 15"  (compartment l)
   Genes: NAGLU

200. "Iduronate-2-Sulfatase, Lysosomal"
   H2O + "Heparan Sulfate, Degradation Product 15" → Hydrogen Ion + Sulfate + "Heparan Sulfate, Degradation Product 16"  (compartment l)
   Genes: IDS or IDS

201. "Alpha-L-Iduronidase, Lysosomal"
   H2O + "Heparan Sulfate, Degradation Product 16" → Iduronic acid + "Heparan Sulfate, Degradation Product 17"  (compartment l)
   Genes: IDUA

202. "Heparan-N-Sulfatase, Lysosomal"
   H2O + "Heparan Sulfate, Degradation Product 6" → Hydrogen Ion + Sulfate + "Heparan Sulfate, Degradation Product 7"  (compartment l)
   Genes: SGSH

203. "Heparan-Glucosaminide N-Acetyltransferase, Lysosomal"
   Acetyl-CoA [cytosol] + "Heparan Sulfate, Degradation Product 7" [compartment l] → CoA [cytosol] + Hydrogen Ion [compartment l] + "Heparan Sulfate, Degradation Product 8" [compartment l]

204. "Alpha-N-Acetylglucosaminidase, Lysosomal"
   H2O + "Heparan Sulfate, Degradation Product 8" → N-Acetyl-D-glucosamine + "Heparan Sulfate, Degradation Product 9"  (compartment l)
   Genes: NAGLU

205. "Beta-Glucuronidase, Lysosomal"
   H2O + "Heparan Sulfate, Degradation Product 9" → D-Glucuronic acid + "Heparan Sulfate, Degradation Product 10"  (compartment l)
   Genes: GUSB

206. "Alpha-N-Acetylglucosaminidase, Lysosomal"
   H2O + GlcNac-Glca-(Gal)2-Xyl → N-Acetyl-D-glucosamine + "Glca-Beta-1,3-Gal-Beta-1,3-Gal-Beta-1,4-Xylose"  (compartment l)
   Genes: NAGLU

207. "Degradation of Proteoglycan Linkage Region, Lysosomal"
   3 H2O + "Glca-Beta-1,3-Gal-Beta-1,3-Gal-Beta-1,4-Xylose" → 2 D-Galactose + D-Glucuronic acid + D-Xylose  (compartment l)

208. "Heparan-N-Sulfatase, Lysosomal"
   H2O + "Heparan Sulfate, Degradation Product 18" → Hydrogen Ion + Sulfate + "Heparan Sulfate, Degradation Product 19"  (compartment l)
   Genes: SGSH

209. "Heparan-Glucosaminide N-Acetyltransferase, Lysosomal"
   Acetyl-CoA [cytosol] + "Heparan Sulfate, Degradation Product 19" [compartment l] → CoA [cytosol] + Hydrogen Ion [compartment l] + "Heparan Sulfate, Degradation Product 20" [compartment l]

210. "Alpha-N-Acetylglucosaminidase, Lysosomal"
   H2O + "Heparan Sulfate, Degradation Product 20" → N-Acetyl-D-glucosamine + "Idoa2S-Beta-1,4-GlcNac(3S)-Alpha-1,4-Glca-Beta-1,3-Gal-Beta-1,3-Gal-Beta-1,4-Xylose"  (compartment l)
   Genes: NAGLU

211. "Iduronate-2-Sulfatase, Lysosomal"
   H2O + "Idoa2S-Beta-1,4-GlcNac(3S)-Alpha-1,4-Glca-Beta-1,3-Gal-Beta-1,3-Gal-Beta-1,4-Xylose" → Hydrogen Ion + Sulfate + "Idoa-Beta-1,4-GlcNac(3S)-Alpha-1,4-Glca-Beta-1,3-Gal-Beta-1,3-Gal-Beta-1,4-Xylose"  (compartment l)
   Genes: IDS or IDS

212. "Alpha-L-Iduronidase, Lysosomal"
   H2O + "Idoa-Beta-1,4-GlcNac(3S)-Alpha-1,4-Glca-Beta-1,3-Gal-Beta-1,3-Gal-Beta-1,4-Xylose" → Iduronic acid + "GlcNac(3S)-Alpha-1,4-Glca-Beta-1,3-Gal-Beta-1,3-Gal-Beta-1,4-Xylose"  (compartment l)
   Genes: IDUA

213. "Heparan-N-Sulfatase, Lysosomal"
   H2O + "Heparan Sulfate, Degradation Product 1" → Hydrogen Ion + Sulfate + "Heparan Sulfate, Degradation Product 2"  (compartment l)
   Genes: SGSH

214. "Heparan-Glucosaminide N-Acetyltransferase, Lysosomal"
   Acetyl-CoA [cytosol] + "Heparan Sulfate, Degradation Product 2" [compartment l] → CoA [cytosol] + Hydrogen Ion [compartment l] + "Heparan Sulfate, Degradation Product 3" [compartment l]

215. "Alpha-N-Acetylglucosaminidase, Lysosomal"
   H2O + "Heparan Sulfate, Degradation Product 3" → N-Acetyl-D-glucosamine + "Heparan Sulfate, Degradation Product 4"  (compartment l)
   Genes: NAGLU

216. "Alpha-L-Iduronidase, Lysosomal"
   H2O + "Heparan Sulfate, Degradation Product 4" → "Heparan Sulfate, Degradation Product 5" + Iduronic acid  (compartment l)
   Genes: IDUA

217. "Heparan Sulfate Proteoglycan Protease, Lysosomal (Endosome)"
   H2O + Heparan Sulfate Proteoglycan → Protein-Linked Serine Residue (Glycosaminoglycan Attachment Site) + Heparan sulfate  (compartment l)

218. "N-Acetylglucosamine-6-Sulfatase, Lysosomal"
   H2O + Heparan sulfate ⇌ Hydrogen Ion + Sulfate + "Heparan Sulfate, Degradation Product 1"  (compartment l)
   Genes: GNS

219. "N-Acetylglucosamine-3-Sulfatase, Lysosomal"
   H2O + "Heparan Sulfate, Degradation Product 10" ⇌ Hydrogen Ion + Sulfate + "Heparan Sulfate, Degradation Product 11"  (compartment l)

220. "N-Acetylglucosamine-3-Sulfatase, Lysosomal"
   H2O + "Heparan Sulfate, Degradation Product 17" ⇌ Hydrogen Ion + Sulfate + "Heparan Sulfate, Degradation Product 18"  (compartment l)

221. "N-Acetylglucosamine-3-Sulfatase, Lysosomal"
   H2O + "GlcNac(3S)-Alpha-1,4-Glca-Beta-1,3-Gal-Beta-1,3-Gal-Beta-1,4-Xylose" ⇌ Hydrogen Ion + Sulfate + GlcNac-Glca-(Gal)2-Xyl  (compartment l)

222. "N-Acetylglucosamine-6-Sulfatase, Lysosomal"
   H2O + "Heparan Sulfate, Degradation Product 5" ⇌ Hydrogen Ion + Sulfate + "Heparan Sulfate, Degradation Product 6"  (compartment l)
   Genes: GNS

223. "N-Acetylglucosamine-6-Sulfatase, Lysosomal"
   H2O + "Heparan Sulfate, Degradation Product 11" ⇌ Hydrogen Ion + Sulfate + "Heparan Sulfate, Degradation Product 12"  (compartment l)
   Genes: GNS

224. "Heparan-N-Sulfatase, Lysosomal"
   H2O + "Heparan Sulfate, Degradation Product 12" → Hydrogen Ion + Sulfate + "Heparan Sulfate, Degradation Product 13"  (compartment l)
   Genes: SGSH

225. "Heparan-Glucosaminide N-Acetyltransferase, Lysosomal"
   Acetyl-CoA [cytosol] + "Heparan Sulfate, Degradation Product 13" [compartment l] → CoA [cytosol] + Hydrogen Ion [compartment l] + "Heparan Sulfate, Degradation Product 14" [compartment l]

226. "Alpha-N-Acetylglucosaminidase, Lysosomal"
   H2O + "Heparan Sulfate, Degradation Product 14" → N-Acetyl-D-glucosamine + "Heparan Sulfate, Degradation Product 15"  (compartment l)
   Genes: NAGLU

227. "Iduronate-2-Sulfatase, Lysosomal"
   H2O + "Heparan Sulfate, Degradation Product 15" → Hydrogen Ion + Sulfate + "Heparan Sulfate, Degradation Product 16"  (compartment l)
   Genes: IDS or IDS

228. "Alpha-L-Iduronidase, Lysosomal"
   H2O + "Heparan Sulfate, Degradation Product 16" → Iduronic acid + "Heparan Sulfate, Degradation Product 17"  (compartment l)
   Genes: IDUA

229. "Heparan-N-Sulfatase, Lysosomal"
   H2O + "Heparan Sulfate, Degradation Product 6" → Hydrogen Ion + Sulfate + "Heparan Sulfate, Degradation Product 7"  (compartment l)
   Genes: SGSH

230. "Heparan-Glucosaminide N-Acetyltransferase, Lysosomal"
   Acetyl-CoA [cytosol] + "Heparan Sulfate, Degradation Product 7" [compartment l] → CoA [cytosol] + Hydrogen Ion [compartment l] + "Heparan Sulfate, Degradation Product 8" [compartment l]

231. "Alpha-N-Acetylglucosaminidase, Lysosomal"
   H2O + "Heparan Sulfate, Degradation Product 8" → N-Acetyl-D-glucosamine + "Heparan Sulfate, Degradation Product 9"  (compartment l)
   Genes: NAGLU

232. "Beta-Glucuronidase, Lysosomal"
   H2O + "Heparan Sulfate, Degradation Product 9" → D-Glucuronic acid + "Heparan Sulfate, Degradation Product 10"  (compartment l)
   Genes: GUSB

233. "Alpha-N-Acetylglucosaminidase, Lysosomal"
   H2O + GlcNac-Glca-(Gal)2-Xyl → N-Acetyl-D-glucosamine + "Glca-Beta-1,3-Gal-Beta-1,3-Gal-Beta-1,4-Xylose"  (compartment l)
   Genes: NAGLU

234. "Degradation of Proteoglycan Linkage Region, Lysosomal"
   3 H2O + "Glca-Beta-1,3-Gal-Beta-1,3-Gal-Beta-1,4-Xylose" → 2 D-Galactose + D-Glucuronic acid + D-Xylose  (compartment l)

235. "Heparan-N-Sulfatase, Lysosomal"
   H2O + "Heparan Sulfate, Degradation Product 18" → Hydrogen Ion + Sulfate + "Heparan Sulfate, Degradation Product 19"  (compartment l)
   Genes: SGSH

236. "Heparan-Glucosaminide N-Acetyltransferase, Lysosomal"
   Acetyl-CoA [cytosol] + "Heparan Sulfate, Degradation Product 19" [compartment l] → CoA [cytosol] + Hydrogen Ion [compartment l] + "Heparan Sulfate, Degradation Product 20" [compartment l]

237. "Alpha-N-Acetylglucosaminidase, Lysosomal"
   H2O + "Heparan Sulfate, Degradation Product 20" → N-Acetyl-D-glucosamine + "Idoa2S-Beta-1,4-GlcNac(3S)-Alpha-1,4-Glca-Beta-1,3-Gal-Beta-1,3-Gal-Beta-1,4-Xylose"  (compartment l)
   Genes: NAGLU

238. "Iduronate-2-Sulfatase, Lysosomal"
   H2O + "Idoa2S-Beta-1,4-GlcNac(3S)-Alpha-1,4-Glca-Beta-1,3-Gal-Beta-1,3-Gal-Beta-1,4-Xylose" → Hydrogen Ion + Sulfate + "Idoa-Beta-1,4-GlcNac(3S)-Alpha-1,4-Glca-Beta-1,3-Gal-Beta-1,3-Gal-Beta-1,4-Xylose"  (compartment l)
   Genes: IDS or IDS

239. "Alpha-L-Iduronidase, Lysosomal"
   H2O + "Idoa-Beta-1,4-GlcNac(3S)-Alpha-1,4-Glca-Beta-1,3-Gal-Beta-1,3-Gal-Beta-1,4-Xylose" → Iduronic acid + "GlcNac(3S)-Alpha-1,4-Glca-Beta-1,3-Gal-Beta-1,3-Gal-Beta-1,4-Xylose"  (compartment l)
   Genes: IDUA

240. "Heparan-N-Sulfatase, Lysosomal"
   H2O + "Heparan Sulfate, Degradation Product 1" → Hydrogen Ion + Sulfate + "Heparan Sulfate, Degradation Product 2"  (compartment l)
   Genes: SGSH

241. "Heparan-Glucosaminide N-Acetyltransferase, Lysosomal"
   Acetyl-CoA [cytosol] + "Heparan Sulfate, Degradation Product 2" [compartment l] → CoA [cytosol] + Hydrogen Ion [compartment l] + "Heparan Sulfate, Degradation Product 3" [compartment l]

242. "Alpha-N-Acetylglucosaminidase, Lysosomal"
   H2O + "Heparan Sulfate, Degradation Product 3" → N-Acetyl-D-glucosamine + "Heparan Sulfate, Degradation Product 4"  (compartment l)
   Genes: NAGLU

243. "Alpha-L-Iduronidase, Lysosomal"
   H2O + "Heparan Sulfate, Degradation Product 4" → "Heparan Sulfate, Degradation Product 5" + Iduronic acid  (compartment l)
   Genes: IDUA

244. "Heparan Sulfate Proteoglycan Protease, Lysosomal (Endosome)"
   H2O + Heparan Sulfate Proteoglycan → Protein-Linked Serine Residue (Glycosaminoglycan Attachment Site) + Heparan sulfate  (compartment l)

245. "N-Acetylglucosamine-6-Sulfatase, Lysosomal"
   H2O + Heparan sulfate ⇌ Hydrogen Ion + Sulfate + "Heparan Sulfate, Degradation Product 1"  (compartment l)
   Genes: GNS

246. "N-Acetylglucosamine-3-Sulfatase, Lysosomal"
   H2O + "Heparan Sulfate, Degradation Product 10" ⇌ Hydrogen Ion + Sulfate + "Heparan Sulfate, Degradation Product 11"  (compartment l)

247. "N-Acetylglucosamine-3-Sulfatase, Lysosomal"
   H2O + "Heparan Sulfate, Degradation Product 17" ⇌ Hydrogen Ion + Sulfate + "Heparan Sulfate, Degradation Product 18"  (compartment l)

248. "N-Acetylglucosamine-3-Sulfatase, Lysosomal"
   H2O + "GlcNac(3S)-Alpha-1,4-Glca-Beta-1,3-Gal-Beta-1,3-Gal-Beta-1,4-Xylose" ⇌ Hydrogen Ion + Sulfate + GlcNac-Glca-(Gal)2-Xyl  (compartment l)

249. "N-Acetylglucosamine-6-Sulfatase, Lysosomal"
   H2O + "Heparan Sulfate, Degradation Product 5" ⇌ Hydrogen Ion + Sulfate + "Heparan Sulfate, Degradation Product 6"  (compartment l)
   Genes: GNS

250. "N-Acetylglucosamine-6-Sulfatase, Lysosomal"
   H2O + "Heparan Sulfate, Degradation Product 11" ⇌ Hydrogen Ion + Sulfate + "Heparan Sulfate, Degradation Product 12"  (compartment l)
   Genes: GNS

251. "Heparan-N-Sulfatase, Lysosomal"
   H2O + "Heparan Sulfate, Degradation Product 12" → Hydrogen Ion + Sulfate + "Heparan Sulfate, Degradation Product 13"  (compartment l)
   Genes: SGSH

252. "Heparan-Glucosaminide N-Acetyltransferase, Lysosomal"
   Acetyl-CoA [cytosol] + "Heparan Sulfate, Degradation Product 13" [compartment l] → CoA [cytosol] + Hydrogen Ion [compartment l] + "Heparan Sulfate, Degradation Product 14" [compartment l]

253. "Alpha-N-Acetylglucosaminidase, Lysosomal"
   H2O + "Heparan Sulfate, Degradation Product 14" → N-Acetyl-D-glucosamine + "Heparan Sulfate, Degradation Product 15"  (compartment l)
   Genes: NAGLU

254. "Iduronate-2-Sulfatase, Lysosomal"
   H2O + "Heparan Sulfate, Degradation Product 15" → Hydrogen Ion + Sulfate + "Heparan Sulfate, Degradation Product 16"  (compartment l)
   Genes: IDS or IDS

255. "Alpha-L-Iduronidase, Lysosomal"
   H2O + "Heparan Sulfate, Degradation Product 16" → Iduronic acid + "Heparan Sulfate, Degradation Product 17"  (compartment l)
   Genes: IDUA

256. "Heparan-N-Sulfatase, Lysosomal"
   H2O + "Heparan Sulfate, Degradation Product 6" → Hydrogen Ion + Sulfate + "Heparan Sulfate, Degradation Product 7"  (compartment l)
   Genes: SGSH

257. "Heparan-Glucosaminide N-Acetyltransferase, Lysosomal"
   Acetyl-CoA [cytosol] + "Heparan Sulfate, Degradation Product 7" [compartment l] → CoA [cytosol] + Hydrogen Ion [compartment l] + "Heparan Sulfate, Degradation Product 8" [compartment l]

258. "Alpha-N-Acetylglucosaminidase, Lysosomal"
   H2O + "Heparan Sulfate, Degradation Product 8" → N-Acetyl-D-glucosamine + "Heparan Sulfate, Degradation Product 9"  (compartment l)
   Genes: NAGLU

259. "Beta-Glucuronidase, Lysosomal"
   H2O + "Heparan Sulfate, Degradation Product 9" → D-Glucuronic acid + "Heparan Sulfate, Degradation Product 10"  (compartment l)
   Genes: GUSB

260. "Alpha-N-Acetylglucosaminidase, Lysosomal"
   H2O + GlcNac-Glca-(Gal)2-Xyl → N-Acetyl-D-glucosamine + "Glca-Beta-1,3-Gal-Beta-1,3-Gal-Beta-1,4-Xylose"  (compartment l)
   Genes: NAGLU

261. "Degradation of Proteoglycan Linkage Region, Lysosomal"
   3 H2O + "Glca-Beta-1,3-Gal-Beta-1,3-Gal-Beta-1,4-Xylose" → 2 D-Galactose + D-Glucuronic acid + D-Xylose  (compartment l)

262. "Heparan-N-Sulfatase, Lysosomal"
   H2O + "Heparan Sulfate, Degradation Product 18" → Hydrogen Ion + Sulfate + "Heparan Sulfate, Degradation Product 19"  (compartment l)
   Genes: SGSH

263. "Heparan-Glucosaminide N-Acetyltransferase, Lysosomal"
   Acetyl-CoA [cytosol] + "Heparan Sulfate, Degradation Product 19" [compartment l] → CoA [cytosol] + Hydrogen Ion [compartment l] + "Heparan Sulfate, Degradation Product 20" [compartment l]

264. "Alpha-N-Acetylglucosaminidase, Lysosomal"
   H2O + "Heparan Sulfate, Degradation Product 20" → N-Acetyl-D-glucosamine + "Idoa2S-Beta-1,4-GlcNac(3S)-Alpha-1,4-Glca-Beta-1,3-Gal-Beta-1,3-Gal-Beta-1,4-Xylose"  (compartment l)
   Genes: NAGLU

265. "Iduronate-2-Sulfatase, Lysosomal"
   H2O + "Idoa2S-Beta-1,4-GlcNac(3S)-Alpha-1,4-Glca-Beta-1,3-Gal-Beta-1,3-Gal-Beta-1,4-Xylose" → Hydrogen Ion + Sulfate + "Idoa-Beta-1,4-GlcNac(3S)-Alpha-1,4-Glca-Beta-1,3-Gal-Beta-1,3-Gal-Beta-1,4-Xylose"  (compartment l)
   Genes: IDS or IDS

266. "Alpha-L-Iduronidase, Lysosomal"
   H2O + "Idoa-Beta-1,4-GlcNac(3S)-Alpha-1,4-Glca-Beta-1,3-Gal-Beta-1,3-Gal-Beta-1,4-Xylose" → Iduronic acid + "GlcNac(3S)-Alpha-1,4-Glca-Beta-1,3-Gal-Beta-1,3-Gal-Beta-1,4-Xylose"  (compartment l)
   Genes: IDUA

267. "Heparan-N-Sulfatase, Lysosomal"
   H2O + "Heparan Sulfate, Degradation Product 1" → Hydrogen Ion + Sulfate + "Heparan Sulfate, Degradation Product 2"  (compartment l)
   Genes: SGSH

268. "Heparan-Glucosaminide N-Acetyltransferase, Lysosomal"
   Acetyl-CoA [cytosol] + "Heparan Sulfate, Degradation Product 2" [compartment l] → CoA [cytosol] + Hydrogen Ion [compartment l] + "Heparan Sulfate, Degradation Product 3" [compartment l]

269. "Alpha-N-Acetylglucosaminidase, Lysosomal"
   H2O + "Heparan Sulfate, Degradation Product 3" → N-Acetyl-D-glucosamine + "Heparan Sulfate, Degradation Product 4"  (compartment l)
   Genes: NAGLU

270. "Alpha-L-Iduronidase, Lysosomal"
   H2O + "Heparan Sulfate, Degradation Product 4" → "Heparan Sulfate, Degradation Product 5" + Iduronic acid  (compartment l)
   Genes: IDUA

271. "Heparan Sulfate Proteoglycan Protease, Lysosomal (Endosome)"
   H2O + Heparan Sulfate Proteoglycan → Protein-Linked Serine Residue (Glycosaminoglycan Attachment Site) + Heparan sulfate  (compartment l)

272. "N-Acetylglucosamine-6-Sulfatase, Lysosomal"
   H2O + Heparan sulfate ⇌ Hydrogen Ion + Sulfate + "Heparan Sulfate, Degradation Product 1"  (compartment l)
   Genes: GNS

273. "N-Acetylglucosamine-3-Sulfatase, Lysosomal"
   H2O + "Heparan Sulfate, Degradation Product 10" ⇌ Hydrogen Ion + Sulfate + "Heparan Sulfate, Degradation Product 11"  (compartment l)

274. "N-Acetylglucosamine-3-Sulfatase, Lysosomal"
   H2O + "Heparan Sulfate, Degradation Product 17" ⇌ Hydrogen Ion + Sulfate + "Heparan Sulfate, Degradation Product 18"  (compartment l)

275. "N-Acetylglucosamine-3-Sulfatase, Lysosomal"
   H2O + "GlcNac(3S)-Alpha-1,4-Glca-Beta-1,3-Gal-Beta-1,3-Gal-Beta-1,4-Xylose" ⇌ Hydrogen Ion + Sulfate + GlcNac-Glca-(Gal)2-Xyl  (compartment l)

276. "N-Acetylglucosamine-6-Sulfatase, Lysosomal"
   H2O + "Heparan Sulfate, Degradation Product 5" ⇌ Hydrogen Ion + Sulfate + "Heparan Sulfate, Degradation Product 6"  (compartment l)
   Genes: GNS

277. "N-Acetylglucosamine-6-Sulfatase, Lysosomal"
   H2O + "Heparan Sulfate, Degradation Product 11" ⇌ Hydrogen Ion + Sulfate + "Heparan Sulfate, Degradation Product 12"  (compartment l)
   Genes: GNS

278. "Heparan-N-Sulfatase, Lysosomal"
   H2O + "Heparan Sulfate, Degradation Product 12" → Hydrogen Ion + Sulfate + "Heparan Sulfate, Degradation Product 13"  (compartment l)
   Genes: SGSH

279. "Heparan-Glucosaminide N-Acetyltransferase, Lysosomal"
   Acetyl-CoA [cytosol] + "Heparan Sulfate, Degradation Product 13" [compartment l] → CoA [cytosol] + Hydrogen Ion [compartment l] + "Heparan Sulfate, Degradation Product 14" [compartment l]

280. "Alpha-N-Acetylglucosaminidase, Lysosomal"
   H2O + "Heparan Sulfate, Degradation Product 14" → N-Acetyl-D-glucosamine + "Heparan Sulfate, Degradation Product 15"  (compartment l)
   Genes: NAGLU

281. "Iduronate-2-Sulfatase, Lysosomal"
   H2O + "Heparan Sulfate, Degradation Product 15" → Hydrogen Ion + Sulfate + "Heparan Sulfate, Degradation Product 16"  (compartment l)
   Genes: IDS or IDS

282. "Alpha-L-Iduronidase, Lysosomal"
   H2O + "Heparan Sulfate, Degradation Product 16" → Iduronic acid + "Heparan Sulfate, Degradation Product 17"  (compartment l)
   Genes: IDUA

283. "Heparan-N-Sulfatase, Lysosomal"
   H2O + "Heparan Sulfate, Degradation Product 6" → Hydrogen Ion + Sulfate + "Heparan Sulfate, Degradation Product 7"  (compartment l)
   Genes: SGSH

284. "Heparan-Glucosaminide N-Acetyltransferase, Lysosomal"
   Acetyl-CoA [cytosol] + "Heparan Sulfate, Degradation Product 7" [compartment l] → CoA [cytosol] + Hydrogen Ion [compartment l] + "Heparan Sulfate, Degradation Product 8" [compartment l]

285. "Alpha-N-Acetylglucosaminidase, Lysosomal"
   H2O + "Heparan Sulfate, Degradation Product 8" → N-Acetyl-D-glucosamine + "Heparan Sulfate, Degradation Product 9"  (compartment l)
   Genes: NAGLU

286. "Beta-Glucuronidase, Lysosomal"
   H2O + "Heparan Sulfate, Degradation Product 9" → D-Glucuronic acid + "Heparan Sulfate, Degradation Product 10"  (compartment l)
   Genes: GUSB

287. "Alpha-N-Acetylglucosaminidase, Lysosomal"
   H2O + GlcNac-Glca-(Gal)2-Xyl → N-Acetyl-D-glucosamine + "Glca-Beta-1,3-Gal-Beta-1,3-Gal-Beta-1,4-Xylose"  (compartment l)
   Genes: NAGLU

288. "Degradation of Proteoglycan Linkage Region, Lysosomal"
   3 H2O + "Glca-Beta-1,3-Gal-Beta-1,3-Gal-Beta-1,4-Xylose" → 2 D-Galactose + D-Glucuronic acid + D-Xylose  (compartment l)

289. "Heparan-N-Sulfatase, Lysosomal"
   H2O + "Heparan Sulfate, Degradation Product 18" → Hydrogen Ion + Sulfate + "Heparan Sulfate, Degradation Product 19"  (compartment l)
   Genes: SGSH

290. "Heparan-Glucosaminide N-Acetyltransferase, Lysosomal"
   Acetyl-CoA [cytosol] + "Heparan Sulfate, Degradation Product 19" [compartment l] → CoA [cytosol] + Hydrogen Ion [compartment l] + "Heparan Sulfate, Degradation Product 20" [compartment l]

291. "Alpha-N-Acetylglucosaminidase, Lysosomal"
   H2O + "Heparan Sulfate, Degradation Product 20" → N-Acetyl-D-glucosamine + "Idoa2S-Beta-1,4-GlcNac(3S)-Alpha-1,4-Glca-Beta-1,3-Gal-Beta-1,3-Gal-Beta-1,4-Xylose"  (compartment l)
   Genes: NAGLU

292. "Iduronate-2-Sulfatase, Lysosomal"
   H2O + "Idoa2S-Beta-1,4-GlcNac(3S)-Alpha-1,4-Glca-Beta-1,3-Gal-Beta-1,3-Gal-Beta-1,4-Xylose" → Hydrogen Ion + Sulfate + "Idoa-Beta-1,4-GlcNac(3S)-Alpha-1,4-Glca-Beta-1,3-Gal-Beta-1,3-Gal-Beta-1,4-Xylose"  (compartment l)
   Genes: IDS or IDS

293. "Alpha-L-Iduronidase, Lysosomal"
   H2O + "Idoa-Beta-1,4-GlcNac(3S)-Alpha-1,4-Glca-Beta-1,3-Gal-Beta-1,3-Gal-Beta-1,4-Xylose" → Iduronic acid + "GlcNac(3S)-Alpha-1,4-Glca-Beta-1,3-Gal-Beta-1,3-Gal-Beta-1,4-Xylose"  (compartment l)
   Genes: IDUA

294. "Heparan-N-Sulfatase, Lysosomal"
   H2O + "Heparan Sulfate, Degradation Product 1" → Hydrogen Ion + Sulfate + "Heparan Sulfate, Degradation Product 2"  (compartment l)
   Genes: SGSH

295. "Heparan-Glucosaminide N-Acetyltransferase, Lysosomal"
   Acetyl-CoA [cytosol] + "Heparan Sulfate, Degradation Product 2" [compartment l] → CoA [cytosol] + Hydrogen Ion [compartment l] + "Heparan Sulfate, Degradation Product 3" [compartment l]

296. "Alpha-N-Acetylglucosaminidase, Lysosomal"
   H2O + "Heparan Sulfate, Degradation Product 3" → N-Acetyl-D-glucosamine + "Heparan Sulfate, Degradation Product 4"  (compartment l)
   Genes: NAGLU

297. "Alpha-L-Iduronidase, Lysosomal"
   H2O + "Heparan Sulfate, Degradation Product 4" → "Heparan Sulfate, Degradation Product 5" + Iduronic acid  (compartment l)
   Genes: IDUA

298. "Heparan Sulfate Proteoglycan Protease, Lysosomal (Endosome)"
   H2O + Heparan Sulfate Proteoglycan → Protein-Linked Serine Residue (Glycosaminoglycan Attachment Site) + Heparan sulfate  (compartment l)

Subsystem: Heparan sulfate degradation